Taurine and hypotaurine metabolism in Bifidobacteriaceae bacterium NR044
Subsystem of 2676752.3 (emmamglass/bacterialvaginosis_interactions), a genome-scale metabolic model of Bifidobacteriaceae bacterium NR044. It holds 3 reactions and 2 genes.
The model file names no subsystems; reactions are grouped by the subsystem or pathway that their identifiers have in BiGG, VMH, KEGG or MetaCyc, so a group may be only a fragment of its pathway.
Gene identifiers with a prefix, such as gva:HMPREF0424_0623, appear to be sequence matches in KEGG and can belong to other species.

1. Acetate Kinase (Ec:2.7.2.1) (rxn34299_c), EC 2.7.2.15
   Acetate + ATP <-> Acetylphosphate + ADP  (cytosol)
   Genes: gva:HMPREF0424_0623

2. Acetyl-Coa:Phosphate Acetyltransferase (rxn34298_c), EC 2.3.1.8
   Phosphate + Acetyl-CoA <-> CoA + Acetylphosphate  (cytosol)
   Genes: gva:HMPREF0424_0624

3. Cysteamine:oxygen oxidoreductase (rxn01785_c), EC 1.13.11.19
   Cysteamine + O2 <-> H+ + Hypotaurine  (cytosol)